L_lactis_NZ9000 (DriesClose/Validation-PaRMMoSaHN): hydrogen sulfide biosynthesis II (mammalian)
Organism: an organism or community that the file does not name
8 reactions and 5 genes.

1. L-homocysteine hydrogen-sulfide-lyase (deaminating; 2-oxobutanoate-forming) (rxn00949_c0), EC 4.4.1.2
   H2O + Homocysteine → H+ + NH3 + 2-Oxobutyrate + H2S  (cytosol)
   Genes: KDHFCO_00490 or KDHFCO_09215 or KDHFCO_11355

2. L-serine hydro-lyase (adding hydrogen sulfide, L-cysteine-forming) (rxn05909_c0), EC 4.2.1.22, 4.2.1.21
   H+ + L-Serine + H2S ⇌ H2O + L-Cysteine  (cytosol)
   Genes: KDHFCO_02640 or KDHFCO_09210

3. L-Cysteine hydrogen-sulfide-lyase (deaminating; pyruvate-forming) (rxn00566_c0), EC 4.4.1.1, 4.2.1.15
   H2O + L-Cysteine → H+ + Pyruvate + NH3 + H2S  (cytosol)
   Genes: KDHFCO_00490 or KDHFCO_09215 or KDHFCO_11355

4. L-homocysteine hydrogen-sulfide-lyase (rxn14246_c0), EC 4.4.1.2
   Homocysteine ⇌ H+ + H2S + 2-Aminobut-2-enoate  (cytosol)
   Genes: KDHFCO_00490 or KDHFCO_09215 or KDHFCO_11355

5. 2-Aminobut-2-enoate aminohydrolase (spontaneous) (rxn14167_c0), EC 4.4.1.1, 4.2.1.15
   H2O + 2-Aminobut-2-enoate → NH3 + 2-Oxobutyrate  (cytosol)
   Genes: KDHFCO_00490 or KDHFCO_09215 or KDHFCO_11355

6. L-Serine hydro-lyase (adding homocysteine) (rxn00953_c0), EC 4.2.1.22, 4.2.1.21
   L-Serine + Homocysteine ⇌ H2O + Cystathionine  (cytosol)
   Genes: KDHFCO_02640 or KDHFCO_09210

7. L-Serine hydro-lyase (adding homocysteine) (rxn03380_c0), EC 4.2.1.22, 4.2.1.21
   L-Serine + Selenohomocysteine ⇌ H2O + Selenocystathionine  (cytosol)
   Genes: KDHFCO_02640 or KDHFCO_09210

8. L-serine hydro-lyase (adding homocysteine; L-cystathionine-forming) (rxn15167_c0), EC 4.2.1.22, 4.2.1.21
   L-Serine + Homocysteine ⇌ H2O + (2R)-2-azaniumyl-4-{[(2R)-2-azaniumyl-2-carboxylatoethyl]sulfanyl}butanoate  (cytosol)
   Genes: KDHFCO_02640 or KDHFCO_09210

Genes: KDHFCO_00490, KDHFCO_09215, KDHFCO_11355, KDHFCO_02640, KDHFCO_09210